Reactions with no subsystem in an organism or community that the file does not name (part 3 of 15)
Subsystem of gmx (ericamanga/SoybeanSeedModel), a genome-scale metabolic model of an organism or community that the file does not name. It holds 2664 reactions and 6118 genes.

- 2-oxoglutarate + L-Isoleucine ⇌ L-glutamate + (S)-3-methyl-2-oxopentanoate in the cytosol. Isoleucine transaminase, encoded by GLYMA.10G156700 or GLYMA.03G240100.
- 2-oxoglutarate + L-Leucine ⇌ L-glutamate + 4-methyl-2-oxopentanoate in the cytosol. BRANCHED-CHAINAMINOTRANSFERLEU-RXN, encoded by GLYMA.01G196300 or GLYMA.08G063300 or GLYMA.07G186100 or GLYMA.08G063200 or GLYMA.11G045300 or GLYMA.08G063000 or GLYMA.04G049200 or GLYMA.07G186000 or GLYMA.06G050100 or GLYMA.01G027400 or GLYMA.02G037600 or GLYMA.07G168700 or GLYMA.10G156700 or GLYMA.03G240100.
- 2-oxoglutarate + L-Valine ⇌ L-glutamate + 3-methyl-2-oxobutanoate in the cytosol. Valine transaminase, encoded by GLYMA.10G156700 or GLYMA.03G240100.
- H2O + METHYLENE-THF_c + 3-methyl-2-oxobutanoate → 2-dehydropantoate + Tetrahydrofolate in the cytosol. 3_CH3_2_OXOBUTANOATE_OH_CH3_XFER_RXN_c, encoded by GLYMA.09G254700 or GLYMA.18G238300 or GLYMA.07G064600.
- H+ + NADPH + 2-dehydropantoate → NADP+ + (R)-pantoate in the cytosol. 2-DEHYDROPANTOATE-REDUCT-RXN, no gene assigned.
- (R)-pantoate + beta;-alanine + ATP → H+ + diphosphate + AMP + (R)-pantothenate in the cytosol. PANTOATE-BETA-ALANINE-LIG-RXN, encoded by GLYMA.18G172500 or GLYMA.08G355700.
- ATP + (R)-pantothenate → H+ + ADP + (R)-4'-phosphopantothenate in the cytosol. PANTOTHENATE-KIN-RXN, encoded by GLYMA.20G071800 or GLYMA.08G285700 or GLYMA.05G037900 or GLYMA.18G139100 or GLYMA.13G146900 or GLYMA.06G182100 or GLYMA.06G245000 or GLYMA.10G122400 or GLYMA.17G089200.
- L-cysteine + CTP + (R)-4'-phosphopantothenate → H+ + diphosphate + CMP + R-4'-phosphopantothenoyl-L-cysteine in the cytosol. P-PANTOCYSLIG-RXN, encoded by GLYMA.06G107500 or GLYMA.04G254600.
- H+ + R-4'-phosphopantothenoyl-L-cysteine → CO2 + 4'-phosphopantetheine in the cytosol. P-PANTOCYSDECARB-RXN, encoded by GLYMA.18G223500 or GLYMA.09G266900 or GLYMA.18G223400 or GLYMA.18G223700 or GLYMA.07G082800 or GLYMA.09G267000 or GLYMA.09G167700 or GLYMA.18G223800 or GLYMA.03G020900.
- H+ + ATP + 4'-phosphopantetheine → diphosphate + 3'-dephospho-CoA in the cytosol. PANTEPADENYLYLTRAN-RXN, encoded by GLYMA.02G276900 or GLYMA.01G173000.
- ATP + 3'-dephospho-CoA → H+ + coenzyme A + ADP in the cytosol. DEPHOSPHOCOAKIN-RXN, encoded by GLYMA.06G269300 or GLYMA.03G212300 or GLYMA.19G209400.
- H+ + L-glutamate + ATP + GLT-tRNAs_c → diphosphate + AMP + L-glutamyl-tRNAGlu in the cytosol. GLURS-RXN, encoded by GLYMA.10G125700 or GLYMA.14G153800 or GLYMA.10G141500 or GLYMA.07G124000 or GLYMA.03G097900 or GLYMA.20G090100.
- L-glutamyl-tRNAGlu + Protein-polymerisation-cost_c + Protein-processing-cost_c + Protein-tranlocation-cost_c → GLT-tRNAs_c in the cytosol. pGLU_biomass, no gene assigned.
- L-glutamate + ATP + ammonium → H+ + phosphate + ADP + L-glutamine in the cytosol. GLUTAMINESYN-RXN, encoded by GLYMA.12G109200 or GLYMA.10G060200 or GLYMA.15G102000 or GLYMA.09G173200 or GLYMA.13G210800 or GLYMA.07G104500 or GLYMA.02G244000 or GLYMA.02G127500 or GLYMA.15G186600 or GLYMA.18G041100 or GLYMA.14G213300 or GLYMA.14G213200 or GLYMA.11G215500 or GLYMA.02G243900.
- H2O + ATP + L-glutamine + L-glutamyl-tRNAGln → H+ + L-glutamate + phosphate + ADP + L-glutaminyl-tRNAgln in the cytosol. 6.3.5.7-RXN, encoded by GLYMA.08G106200 or GLYMA.05G240000 or GLYMA.08G047100 or GLYMA.08G311400 or GLYMA.18G104200 or GLYMA.05G149500 or GLYMA.05G199000 or GLYMA.08G006300 or GLYMA.08G106000.
- L-glutaminyl-tRNAgln + Protein-polymerisation-cost_c + Protein-processing-cost_c + Protein-tranlocation-cost_c → GLN-tRNAs_c in the cytosol. pGLN_biomass, no gene assigned.
- ATP + L-glutamine + GLN-tRNAs_c → diphosphate + AMP + L-glutaminyl-tRNAgln in the cytosol. GLUTAMINE--TRNA-LIGASE-RXN, encoded by GLYMA.17G205500 or GLYMA.20G117100 or GLYMA.10G272800 or GLYMA.06G203400.
- H+ + L-glutamate → CO2 + 4-AMINO-BUTYRATE_c in the cytosol. GLUTDECARBOX-RXN, encoded by GLYMA.08G091500 or GLYMA.02G241400 or GLYMA.14G211100 or GLYMA.16G218500 or GLYMA.11G213000 or GLYMA.05G136100 or GLYMA.09G168900 or GLYMA.08G091300 or GLYMA.08G091400 or GLYMA.18G043600.
- L-glutamate + ATP → ADP + gamma;-L-glutamyl 5-phosphate in the cytosol. GLUTKIN-RXN, encoded by GLYMA.14G110800 or GLYMA.14G065600 or GLYMA.01G099800 or GLYMA.07G137300 or GLYMA.18G034300 or GLYMA.18G188000 or GLYMA.03G069400 or GLYMA.02G251100.
- beta;-D-fructofuranose 6-phosphate + L-glutamine ⇌ L-glutamate + D-glucosamine 6-phosphate in the cytosol. L-GLN-FRUCT-6-P-AMINOTRANS-RXN, encoded by GLYMA.09G249100 or GLYMA.18G243300.
- acetyl-CoA + D-glucosamine 6-phosphate → H+ + coenzyme A + N-acetyl-D-glucosamine 6-phosphate in the cytosol. GLUCOSAMINEPNACETYLTRANS-RXN, encoded by GLYMA.02G126500 or GLYMA.04G224700 or GLYMA.04G163300 or GLYMA.06G162000 or GLYMA.03G195900.
- N-acetyl-alpha;-D-glucosamine 1-phosphate ⇌ N-acetyl-D-glucosamine 6-phosphate in the cytosol. PHOSACETYLGLUCOSAMINEMUT-RXN, encoded by GLYMA.16G093000 or GLYMA.01G201300 or GLYMA.01G201400 or GLYMA.20G095000 or GLYMA.16G093100 or GLYMA.07G096600 or GLYMA.16G093300.
- L-glutamate + 2-oxo-3-phenylpropanoate ⇌ 2-oxoglutarate + L-Phenylalanine in the cytosol. phenylalanine transaminase, encoded by GLYMA.06G235900 or GLYMA.12G161500 or GLYMA.06G235500.
- oxygen + 2-oxoglutarate + phytanoyl-CoA → CO2 + succinate + 2-hydroxyphytanoyl-CoA in the cytosol. 1.14.11.18-RXN, encoded by GLYMA.20G017500 or GLYMA.07G219300.
- oxygen + 2-oxoglutarate + desacetoxyvindoline → CO2 + succinate + 17-O-deacetylvindoline in the cytosol. 1.14.11.20-RXN, encoded by GLYMA.03G103700 or GLYMA.03G104100 or GLYMA.15G257400 or GLYMA.16G197500 or GLYMA.09G145400 or GLYMA.08G169900 or GLYMA.09G145200 or GLYMA.10G007500 or GLYMA.16G197700 or GLYMA.03G104200 or GLYMA.07G119700 or GLYMA.15G257500 or GLYMA.10G007700 or GLYMA.18G164100 or GLYMA.08G351800 or GLYMA.09G145000 or GLYMA.16G194700 or GLYMA.08G169700 or GLYMA.09G145300 or GLYMA.20G088400 or GLYMA.09G144800 or GLYMA.15G257600 or GLYMA.08G351900 or GLYMA.15G257300 or GLYMA.09G144900 or GLYMA.13G121700 or GLYMA.09G144700 or GLYMA.08G352000.
- H+ + NADPH + 2-oxoglutarate + L-lysine → NADP+ + H2O + L-saccharopine in the cytosol. 1.5.1.8-RXN, encoded by GLYMA.13G115500 or GLYMA.17G044300.
- NAD + H2O + L-saccharopine → H+ + NADH + 2-oxoglutarate + L-lysine in the cytosol. 1.5.1.7-RXN, encoded by GLYMA.13G115500 or GLYMA.17G044300.
- 2-oxoglutarate + CPD-468_c → L-glutamate + 2K-ADIPATE_c in the cytosol. 2_AMINOADIPATE_AMINOTRANSFERASE_RXN_c, no gene assigned.
- H+ + NADPH + L-glutamate + ATP → NADP+ + phosphate + ADP + L-GLUTAMATE GAMMA-SEMIALDEHYDE c in the cytosol. PROLINE-MULTI, no gene assigned.
- NAD + H2O + L-GLUTAMATE GAMMA-SEMIALDEHYDE c → 2 H+ + NADH + L-glutamate in the cytosol. RXN-14116, encoded by GLYMA.17G097800 or GLYMA.05G029200 or GLYMA.17G097700 or GLYMA.20G086900 or GLYMA.05G029100.
- L-glutamate + 2-oxo-3-hydroxy-4-phosphobutanoate → 2-oxoglutarate + 4-phospho-hydroxy-L-threonine in the cytosol. PSERTRANSAMPYR-RXN, encoded by GLYMA.19G232600 or GLYMA.02G041900 or GLYMA.01G159800 or GLYMA.11G084400.
- H+ + 2-oxoglutarate + isochorismate → CO2 + 2-succinyl-5-enolpyruvyl-6-hydroxy-3-cyclohexene-1-carboxylate in the cytosol. 2.5.1.64-RXN, encoded by GLYMA.U045400 or GLYMA.15G277400 or GLYMA.U045500 or GLYMA.15G277100 or GLYMA.17G262200 or GLYMA.19G195600 or GLYMA.03G011400 or GLYMA.01G000100 or GLYMA.03G000400 or GLYMA.13G107000 or GLYMA.15G276800.
- 2-succinyl-5-enolpyruvyl-6-hydroxy-3-cyclohexene-1-carboxylate → pyruvate + (1R,6R)-6-hydroxy-2-succinylcyclohexa-2,4-diene-1-carboxylate in the cytosol. RXN-9310, encoded by GLYMA.15G276800 or GLYMA.U045400 or GLYMA.15G277400 or GLYMA.U045500 or GLYMA.15G277100 or GLYMA.17G262200 or GLYMA.19G195600 or GLYMA.03G011400 or GLYMA.01G000100 or GLYMA.03G000400 or GLYMA.13G107000.
- (1R,6R)-6-hydroxy-2-succinylcyclohexa-2,4-diene-1-carboxylate → H2O + 2-succinylbenzoate in the cytosol. O-SUCCINYLBENZOATE-COA-SYN-RXN, encoded by GLYMA.15G276800 or GLYMA.U045400 or GLYMA.15G277400 or GLYMA.U045500 or GLYMA.15G277100 or GLYMA.17G262200 or GLYMA.19G195600 or GLYMA.03G011400 or GLYMA.01G000100 or GLYMA.03G000400 or GLYMA.13G107000.
- coenzyme A + ATP + 2-succinylbenzoate → diphosphate + AMP + 4-(2'-carboxyphenyl)-4-oxobutyryl-CoA in the cytosol. O-SUCCINYLBENZOATE-COA-LIG-RXN, encoded by GLYMA.09G024500 or GLYMA.15G130500.
- H+ + 4-(2'-carboxyphenyl)-4-oxobutyryl-CoA → H2O + 1,4-dihydroxy-2-naphthoyl-CoA in the cytosol. NAPHTHOATE-SYN-RXN, encoded by GLYMA.08G285500 or GLYMA.18G139700.
- H2O + 1,4-dihydroxy-2-naphthoyl-CoA → H+ + coenzyme A + 1,4-dihydroxy-2-naphthoate in the cytosol. RXN-9311, encoded by GLYMA.15G276800 or GLYMA.09G236400 or GLYMA.09G236500 or GLYMA.18G260800 or GLYMA.15G185800 or GLYMA.U045400 or GLYMA.09G236300 or GLYMA.15G277400 or GLYMA.U045500 or GLYMA.15G277100 or GLYMA.17G262200 or GLYMA.02G170200 or GLYMA.19G195600 or GLYMA.03G011400 or GLYMA.01G000100 or GLYMA.03G000400 or GLYMA.13G107000 or GLYMA.09G080500.
- H+ + all-trans-octaprenyl diphosphate + 1,4-dihydroxy-2-naphthoate → CO2 + diphosphate + demethylmenaquinol-8 in the cytosol. DMK-RXN, no gene assigned.
- S-adenosyl-L-methionine + demethylmenaquinol-8 → H+ + S-adenosyl-L-homocysteine + menaquinol-8 in the cytosol. ADOMET-DMK-METHYLTRANSFER-RXN, no gene assigned.
- H+ + 1,4-dihydroxy-2-naphthoate + all-trans-heptaprenyl diphosphate → CO2 + diphosphate + demethylmenaquinol-7 in the cytosol. RXN-9190, no gene assigned.
- S-adenosyl-L-methionine + demethylmenaquinol-7 → H+ + S-adenosyl-L-homocysteine + menaquinol-7 in the cytosol. RXN-9191, encoded by GLYMA.13G280900.
- H+ + all-trans-nonaprenyl diphosphate + 1,4-dihydroxy-2-naphthoate → CO2 + diphosphate + demethylmenaquinol-9 in the cytosol. RXN-9204, no gene assigned.
- S-adenosyl-L-methionine + demethylmenaquinol-9 → H+ + S-adenosyl-L-homocysteine + menaquinol-9 in the cytosol. RXN-9205, no gene assigned.
- H+ + 1,4-dihydroxy-2-naphthoate + all-trans-hexaprenyl diphosphate → CO2 + diphosphate + demethylmenaquinol-6 in the cytosol. RXN-9217, no gene assigned.
- S-adenosyl-L-methionine + demethylmenaquinol-6 → H+ + S-adenosyl-L-homocysteine + menaquinol-6 in the cytosol. RXN-9220, no gene assigned.
- coenzyme A + ATP + 2-succinylbenzoate → phosphate + ADP + 4-(2'-carboxyphenyl)-4-oxobutyryl-CoA in the cytosol. RXN-7614, encoded by GLYMA.09G024500 or GLYMA.15G130500.
- pyruvate + L-Phenylalanine ⇌ L-ALPHA-ALANINE_c + 2-oxo-3-phenylpropanoate in the cytosol. 2.6.1.58-RXN, encoded by GLYMA.01G027400 or GLYMA.02G037600.
- L-ALPHA-ALANINE_c + malonate semialdehyde → pyruvate + beta;-alanine in the cytosol. 2.6.1.18-RXN, no gene assigned.
- S-adenosyl-L-methionine + beta;-alanine → H+ + S-adenosyl-L-homocysteine + N-methyl-beta;-alanine in the cytosol. RXN-6461, encoded by GLYMA.13G263200 or GLYMA.15G241100.
- S-adenosyl-L-methionine + N-methyl-beta;-alanine → H+ + S-adenosyl-L-homocysteine + N,N-dimethyl-beta;-alanine in the cytosol. RXN-6462, encoded by GLYMA.13G263200 or GLYMA.15G241100.
- S-adenosyl-L-methionine + N,N-dimethyl-beta;-alanine → H+ + S-adenosyl-L-homocysteine + beta;-alanine betaine in the cytosol. RXN-6464, encoded by GLYMA.13G263200 or GLYMA.15G241100.
- 2-oxoglutarate + D-alanine ⇌ pyruvate + D-glutamate in the cytosol. D-ALANINE-AMINOTRANSFERASE-RXN, encoded by GLYMA.19G237000.
- H+ + NADH + pyruvate → NAD + (R)-lactate in the cytosol. DLACTDEHYDROGNAD-RXN, no gene assigned.
- 2 an oxidized c-type cytochrome + (R)-lactate → 2 H+ + pyruvate + 2 a reduced c-type cytochrome in the cytosol. D-LACTATE-DEHYDROGENASE-CYTOCHROME-RXN, encoded by GLYMA.08G143300 or GLYMA.03G205500.
- H+ + NADH + pyruvate → NAD + (S)-lactate in the cytosol. L-LACTATE-DEHYDROGENASE-RXN, encoded by GLYMA.05G058100 or GLYMA.17G140600 or GLYMA.11G031600 or GLYMA.01G210400.
- pyruvate + phosphate + ATP → H+ + diphosphate + phosphoenolpyruvate + AMP in the cytosol. PYRUVATEORTHOPHOSPHATE-DIKINASE-RXN, encoded by GLYMA.17G020600 or GLYMA.07G253700 or GLYMA.06G252400.
- 2-phospho-D-glycerate ⇌ H2O + phosphoenolpyruvate in the cytosol. 2PGADEHYDRAT-RXN, encoded by GLYMA.15G235300 or GLYMA.19G068500 or GLYMA.04G157000 or GLYMA.03G190500 or GLYMA.19G190900 or GLYMA.02G304200 or GLYMA.15G207600 or GLYMA.04G144300 or GLYMA.14G009600 or GLYMA.04G173400 or GLYMA.09G153900 or GLYMA.06G208200 or GLYMA.16G204600.
- H+ + phosphoenolpyruvate + Sulfite → (2R)-phospho-3-sulfolactate in the cytosol. 4.4.1.19-RXN, encoded by GLYMA.07G186900 or GLYMA.08G062300.
- H2O + phosphoenolpyruvate + D-arabinose 5-phosphate → phosphate + 3-deoxy-D-manno-octulosonate 8-phosphate in the cytosol. KDO-8PSYNTH-RXN, encoded by GLYMA.18G248300 or GLYMA.09G244900.
- H2O + 3-deoxy-D-manno-octulosonate 8-phosphate → phosphate + 3-deoxy-D-manno-octulosonate in the cytosol. KDO-8PPHOSPHAT-RXN, no gene assigned.
- CTP + 3-deoxy-D-manno-octulosonate → diphosphate + CMP-3-deoxy-D-manno-octulosonate in the cytosol. CPM-KDOSYNTH-RXN, encoded by GLYMA.17G115900 or GLYMA.06G245100 or GLYMA.12G151500.
- CMP-3-deoxy-D-manno-octulosonate + lipid IVA → H+ + CMP + alpha;-Kdo-(2rarr;6)-lipid IVA in the cytosol. KDOTRANS-RXN, encoded by GLYMA.13G150200 or GLYMA.10G065300.
- CMP-3-deoxy-D-manno-octulosonate + alpha;-Kdo-(2rarr;6)-lipid IVA → H+ + CMP + alpha;-Kdo-(2->4)-alpha;-Kdo-(2->6)-lipid IVA in the cytosol. KDOTRANS2-RXN, encoded by GLYMA.13G150200 or GLYMA.10G065300.
- phosphoenolpyruvate + hydrogen carbonate → phosphate + Oxaloacetate in the cytosol. PEPCARBOX-RXN, encoded by GLYMA.02G118400 or GLYMA.13G290700 or GLYMA.02G117600 or GLYMA.02G118200 or GLYMA.06G229900 or GLYMA.13G270400 or GLYMA.12G161300 or GLYMA.02G130700 or GLYMA.02G117700 or GLYMA.01G091000 or GLYMA.10G205500 or GLYMA.02G117900 or GLYMA.02G117500 or GLYMA.06G277500 or GLYMA.12G229400 or GLYMA.12G210600.
- GTP + Oxaloacetate → CO2 + phosphoenolpyruvate + GDP in the cytosol. 4.1.1.32-RXN, encoded by GLYMA.08G273100 or GLYMA.01G019200 or GLYMA.04G089700 or GLYMA.09G203500 or GLYMA.01G097400 or GLYMA.06G001500.
- H+ + ADP + phosphoenolpyruvate → pyruvate + ATP in the cytosol. PEPDEPHOS-RXN, encoded by GLYMA.10G227800 or GLYMA.20G189300 or GLYMA.10G141600 or GLYMA.20G136200 or GLYMA.12G072800 or GLYMA.10G201100 or GLYMA.08G226500 or GLYMA.07G224800 or GLYMA.10G065000 or GLYMA.02G165300 or GLYMA.10G178900 or GLYMA.13G061000 or GLYMA.16G152300 or GLYMA.02G071000 or GLYMA.13G149800 or GLYMA.05G000700 or GLYMA.16G173100 or GLYMA.01G200200 or GLYMA.20G211200 or GLYMA.02G071100 or GLYMA.10G255100 or GLYMA.09G126300 or GLYMA.20G164500 or GLYMA.03G189700 or GLYMA.20G024800 or GLYMA.19G000700 or GLYMA.02G165000 or GLYMA.19G190100 or GLYMA.11G041900 or GLYMA.05G095000 or GLYMA.05G098000.
- pyruvate + L-Tryptophan ⇌ L-ALPHA-ALANINE_c + indole-3-pyruvate in the cytosol. L-tryptophan--pyruvate aminotransferase, encoded by GLYMA.01G027400 or GLYMA.04G186700 or GLYMA.05G040400 or GLYMA.06G179000 or GLYMA.02G037600 or GLYMA.17G086500.
- H+ + NADPH + oxygen + indole-3-pyruvate → NADP+ + CO2 + H2O + indole-3-acetate in the cytosol. indole-3-pyruvate monooxygenase, encoded by GLYMA.17G205800 or GLYMA.17G189700 or GLYMA.03G169600 or GLYMA.04G079700 or GLYMA.10G041800 or GLYMA.06G081300 or GLYMA.06G120700 or GLYMA.19G206200 or GLYMA.13G128800 or GLYMA.14G141200 or GLYMA.20G080000 or GLYMA.09G190700 or GLYMA.10G128700 or GLYMA.04G070100 or GLYMA.05G231100 or GLYMA.07G086200 or GLYMA.08G038600 or GLYMA.03G208900 or GLYMA.14G128200 or GLYMA.04G213600 or GLYMA.06G152700 or GLYMA.06G072100 or GLYMA.19G170800 or GLYMA.04G242500.
- UDP-alpha;-D-glucose + indole-3-acetate → UDP + indole-3-acetyl-beta;-1-D-glucose in the cytosol. 2.4.1.121-RXN, encoded by GLYMA.02G231000 or GLYMA.11G164600 or GLYMA.14G198100 or GLYMA.14G198300 or GLYMA.10G262700 or GLYMA.17G166500.
- indole-3-acetyl-beta;-1-D-glucose ⇌ indole-3-acetyl-beta;-4-D-glucose in the cytosol. RXN-3121, no gene assigned.
- indole-3-acetyl-beta;-1-D-glucose ⇌ indole-3-acetyl-beta;-6-D-glucose in the cytosol. RXN-3122, no gene assigned.
- indole-3-acetate + ATP + Glycine → H+ + diphosphate + AMP + indole-3-acetyl-glycine in the cytosol. RXN-10429, encoded by GLYMA.02G154600 or GLYMA.17G165500 or GLYMA.10G019700 or GLYMA.05G101300 or GLYMA.17G165300 or GLYMA.02G125600 or GLYMA.11G051600 or GLYMA.01G190600 or GLYMA.12G103500 or GLYMA.06G301000 or GLYMA.06G260800 or GLYMA.13G304000 or GLYMA.12G197800 or GLYMA.12G141000 or GLYMA.13G284600 or GLYMA.12G216700.
- L-Isoleucine + indole-3-acetate + ATP → H+ + diphosphate + AMP + indole-3-acetyl-isoleucine in the cytosol. RXN-10430, encoded by GLYMA.17G165500 or GLYMA.05G101300 or GLYMA.17G165300 or GLYMA.02G125600 or GLYMA.11G051600 or GLYMA.01G190600 or GLYMA.12G103500 or GLYMA.06G301000 or GLYMA.06G260800 or GLYMA.13G304000 or GLYMA.12G197800 or GLYMA.12G141000 or GLYMA.13G284600 or GLYMA.12G216700.
- indole-3-acetate + ATP + L-Tyrosine → H+ + diphosphate + AMP + indole-3-acetyl-tyrosine in the cytosol. RXN-10432, encoded by GLYMA.02G154600 or GLYMA.17G165500 or GLYMA.10G019700 or GLYMA.05G101300 or GLYMA.17G165300 or GLYMA.02G125600 or GLYMA.11G051600 or GLYMA.01G190600 or GLYMA.12G103500 or GLYMA.06G301000 or GLYMA.06G260800 or GLYMA.13G304000 or GLYMA.12G197800 or GLYMA.12G141000 or GLYMA.13G284600 or GLYMA.12G216700.
- indole-3-acetate + ATP + L-Tryptophan → H+ + diphosphate + AMP + indole-3-acetyl-tryptophan in the cytosol. RXN-10433, encoded by GLYMA.02G154600 or GLYMA.17G165500 or GLYMA.10G019700 or GLYMA.05G101300 or GLYMA.17G165300 or GLYMA.02G125600 or GLYMA.11G051600 or GLYMA.01G190600 or GLYMA.12G103500 or GLYMA.06G301000 or GLYMA.06G260800 or GLYMA.13G304000 or GLYMA.12G197800 or GLYMA.12G141000 or GLYMA.13G284600 or GLYMA.12G216700.
- indole-3-acetate + ATP + L-proline → H+ + diphosphate + AMP + indole-3-acetyl-proline in the cytosol. RXN-10434, encoded by GLYMA.17G165500.
- indole-3-acetate + L-ALPHA-ALANINE_c + ATP → H+ + diphosphate + AMP + indole-3-acetyl-alanine in the cytosol. RXN-2944, encoded by GLYMA.02G154600 or GLYMA.10G019700 or GLYMA.12G103500 or GLYMA.06G301000 or GLYMA.06G260800 or GLYMA.13G304000 or GLYMA.12G197800 or GLYMA.12G141000 or GLYMA.13G284600 or GLYMA.12G216700.
- H2O + indole-3-acetyl-alanine → indole-3-acetate + L-ALPHA-ALANINE_c in the cytosol. IAA-Ala conjugate hydrolase, encoded by GLYMA.07G013200 or GLYMA.08G197100 or GLYMA.07G013100 or GLYMA.08G197300 or GLYMA.08G196800 or GLYMA.18G132000 or GLYMA.08G197000 or GLYMA.08G292000 or GLYMA.08G197200 or GLYMA.15G022300 or GLYMA.13G352400 or GLYMA.07G013300 or GLYMA.08G196900.
- indole-3-acetate + ATP + L-Leucine → H+ + diphosphate + AMP + indole-3-acetyl-leucine in the cytosol. RXN-2945, encoded by GLYMA.17G165500.
- H2O + indole-3-acetyl-leucine → indole-3-acetate + L-Leucine in the cytosol. IAA-Leu conjugate hydrolase, encoded by GLYMA.04G226600.
- indole-3-acetate + ATP + L-aspartate → H+ + diphosphate + AMP + indole-3-acetyl-L-aspartate in the cytosol. RXN-2946, encoded by GLYMA.02G154600 or GLYMA.17G165500 or GLYMA.10G019700 or GLYMA.05G101300 or GLYMA.17G165300 or GLYMA.02G125600 or GLYMA.11G051600 or GLYMA.01G190600 or GLYMA.12G103500 or GLYMA.06G301000 or GLYMA.06G260800 or GLYMA.13G304000 or GLYMA.12G197800 or GLYMA.12G141000 or GLYMA.13G284600 or GLYMA.12G216700.
- L-glutamate + indole-3-acetate + ATP → H+ + diphosphate + AMP + indole-3-acetyl-glutamate in the cytosol. RXN-2947, encoded by GLYMA.02G154600 or GLYMA.17G165500 or GLYMA.10G019700 or GLYMA.05G101300 or GLYMA.17G165300 or GLYMA.02G125600 or GLYMA.11G051600 or GLYMA.01G190600 or GLYMA.12G103500 or GLYMA.06G301000 or GLYMA.06G260800 or GLYMA.13G304000 or GLYMA.12G197800 or GLYMA.12G141000 or GLYMA.13G284600 or GLYMA.12G216700.
- indole-3-acetate + ATP + L-glutamine → H+ + diphosphate + AMP + indole-3-acetyl-glutamine in the cytosol. RXN-2948, encoded by GLYMA.17G165500 or GLYMA.02G154600 or GLYMA.10G019700 or GLYMA.12G103500 or GLYMA.06G301000 or GLYMA.06G260800 or GLYMA.13G304000 or GLYMA.12G197800 or GLYMA.12G141000 or GLYMA.13G284600 or GLYMA.12G216700.
- L-Valine + indole-3-acetate + ATP → H+ + diphosphate + AMP + indole-3-acetyl-valine in the cytosol. RXN-9083, encoded by GLYMA.05G101300 or GLYMA.17G165300 or GLYMA.02G125600 or GLYMA.11G051600 or GLYMA.01G190600 or GLYMA.12G103500 or GLYMA.06G301000 or GLYMA.06G260800 or GLYMA.13G304000 or GLYMA.12G197800 or GLYMA.12G141000 or GLYMA.13G284600 or GLYMA.12G216700.
- indole-3-acetate + L-Phenylalanine + ATP → H+ + diphosphate + AMP + indole-3-acetyl-phenylalanine in the cytosol. RXN-9084, encoded by GLYMA.02G154600 or GLYMA.17G165500 or GLYMA.10G019700 or GLYMA.05G101300 or GLYMA.17G165300 or GLYMA.02G125600 or GLYMA.11G051600 or GLYMA.01G190600 or GLYMA.12G103500 or GLYMA.06G301000 or GLYMA.06G260800 or GLYMA.13G304000 or GLYMA.12G197800 or GLYMA.12G141000 or GLYMA.13G284600 or GLYMA.12G216700.
- S-adenosyl-L-methionine + indole-3-acetate → S-adenosyl-L-homocysteine + methyl (indol-3-yl)acetate in the cytosol. RXN-9825, encoded by GLYMA.14G018100 or GLYMA.08G322300 or GLYMA.18G089800 or GLYMA.02G295300.
- H2O + methyl (indol-3-yl)acetate → H+ + indole-3-acetate + methanol in the cytosol. RXN-10711, encoded by GLYMA.04G223700 or GLYMA.06G141200 or GLYMA.02G219700 or GLYMA.08G247700.
- methanol + anthraniloyl-CoA → coenzyme A + O-methyl anthranilate in the cytosol. RXN-14835, encoded by GLYMA.01G152000.
- H+ + ATP + L-Leucine + LEU-tRNAs_c → diphosphate + AMP + L-leucyl-tRNAleu in the cytosol. LEUCINE--TRNA-LIGASE-RXN, encoded by GLYMA.07G263100 or GLYMA.11G034100 or GLYMA.01G208100 or GLYMA.17G010800.
- L-leucyl-tRNAleu + Protein-polymerisation-cost_c + Protein-processing-cost_c + Protein-tranlocation-cost_c → LEU-tRNAs_c in the cytosol. pLEU_biomass, no gene assigned.
- H+ + L-ALPHA-ALANINE_c + pimeloyl-CoA → CO2 + coenzyme A + 8-amino-7-oxononanoate in the cytosol. 7KAPSYN-RXN, encoded by GLYMA.13G111300 or GLYMA.04G130900 or GLYMA.06G316900.
- S-adenosyl-L-methionine + 8-amino-7-oxononanoate ⇌ 7,8-diaminopelargonate + S-adenosyl-4-methylthio-2-oxobutanoate in the cytosol. DAPASYN-RXN, encoded by GLYMA.13G094700.
- CO2 + ATP + 7,8-diaminopelargonate → 3 H+ + phosphate + ADP + dethiobiotin in the cytosol. DETHIOBIOTIN-SYN-RXN, encoded by GLYMA.13G094700.
- H+ + L-ALPHA-ALANINE_c + ATP + ALA-tRNAs_c → diphosphate + AMP + L-alanyl-tRNAala in the cytosol. ALANINE--TRNA-LIGASE-RXN, encoded by GLYMA.17G026200 or GLYMA.07G247900 or GLYMA.06G001100 or GLYMA.12G027800 or GLYMA.04G001600 or GLYMA.11G102100.
- L-alanyl-tRNAala + Protein-polymerisation-cost_c + Protein-processing-cost_c + Protein-tranlocation-cost_c → ALA-tRNAs_c in the cytosol. pALA_biomass, no gene assigned.
- H+ + L-ALPHA-ALANINE_c + a pimeloyl-[acp] → CO2 + a holo-[acyl-carrier protein] + 8-amino-7-oxononanoate in the cytosol. RXN-11484, encoded by GLYMA.13G111300 or GLYMA.04G130900 or GLYMA.06G316900.
- a holo-[acyl-carrier protein] + ATP + malonate → a malonyl-[acp] + diphosphate + AMP in the cytosol. RXN-12360, no gene assigned.
- H+ + a malonyl-[acp] + a palmitoleoyl-[acp] → CO2 + a holo-[acyl-carrier protein] + a 3-oxo-cis-vaccenoyl-[acp] in the cytosol. 2.3.1.179-RXN, encoded by GLYMA.17G047000 or GLYMA.13G112700 or GLYMA.15G181500.
- H+ + NADPH + a 3-oxo-cis-vaccenoyl-[acp] → NADP+ + a (R)-3-hydroxy-cis-vaccenoyl-[acp] in the cytosol. 3-oxo-cis-vaccenoyl-[acyl-carrier protein] reductase, no gene assigned.
- a (R)-3-hydroxy-cis-vaccenoyl-[acp] → H2O + a cis-vaccen-2-enoyl-[acp] in the cytosol. 3-hydroxy-cis-vaccenoyl-[acyl-carrier protein] dehydratase, no gene assigned.
- H+ + NADH + a cis-vaccen-2-enoyl-[acp] → NAD + a cis-vaccenoyl-[acp] in the cytosol. RXN-9558, no gene assigned.
- H2O + a cis-vaccenoyl-[acp] → H+ + a holo-[acyl-carrier protein] + cis-vaccenate in the cytosol. RXN-9555, no gene assigned.
- a holo-[acyl-carrier protein] + ATP + octanoate → diphosphate + AMP + an octanoyl-[acp] in the cytosol. RXN-5741, encoded by GLYMA.05G151200 or GLYMA.11G254100.
- 2 H+ + 2 a malonyl-[acp] → 2 CO2 + a holo-[acyl-carrier protein] + an acetoacetyl-[acp] in the cytosol. RXN-12361, encoded by GLYMA.13G128000 or GLYMA.19G061000 or GLYMA.10G041100.
- 3 H+ + 2 NADPH + a malonyl-[acp] + a 3-oxo-hexanoyl-[acp] → 2 NADP+ + CO2 + H2O + a holo-[acyl-carrier protein] + a 3-oxo-octanoyl-[acp] in the cytosol. RXN-14972, no gene assigned.
- 2 H+ + 2 NADPH + a 3-oxo-octanoyl-[acp] → 2 NADP+ + H2O + octanoyl-ACP in the cytosol. RXN-14973, no gene assigned.
- H+ + a malonyl-[acp] + a palmitoyl-[acp] → CO2 + a holo-[acyl-carrier protein] + a 3-oxo-stearoyl-[acp] in the cytosol. RXN3O-1803, no gene assigned.
- H+ + NADPH + a 3-oxo-stearoyl-[acp] → NADP+ + a (R)-3-hydroxystearoyl-[acp] in the cytosol. 3-oxo-stearoyl-[acyl-carrier protein] reductase, no gene assigned.
- a (R)-3-hydroxystearoyl-[acp] → H2O + a trans-octadec-2-enoyl-[acp] in the cytosol. 3-hydroxystearoyl-[acyl-carrier protein] dehydratase, no gene assigned.
- pyruvate + L-Tyrosine ⇌ 4-hydroxyphenylpyruvate + L-ALPHA-ALANINE_c in the cytosol. RXN3O-4157, encoded by GLYMA.01G027400 or GLYMA.02G037600.
- pyruvate + L-Serine ⇌ L-ALPHA-ALANINE_c + hydroxypyruvate in the cytosol. SERINE--PYRUVATE-AMINOTRANSFERASE-RXN, encoded by GLYMA.10G122900 or GLYMA.08G302600 or GLYMA.18G116900.
- H+ + NADH + hydroxypyruvate → NAD + Glycerate in the cytosol. GLYCERATE-DEHYDROGENASE-RXN, encoded by GLYMA.10G281400 or GLYMA.20G107800 or GLYMA.18G237800 or GLYMA.09G255200.
- NADP+ + Glycerate → H+ + NADPH + tartronate semialdehyde in the cytosol. TSA-REDUCT-RXN, encoded by GLYMA.05G169300 or GLYMA.08G033400 or GLYMA.05G226700.
- NAD + Glycerate → H+ + NADH + tartronate semialdehyde in the cytosol. TSA_REDUCT_RXN_NAD_c, encoded by GLYMA.05G169300 or GLYMA.08G033400 or GLYMA.05G226700.
- NADP+ + Glycerate ⇌ H+ + NADPH + hydroxypyruvate in the cytosol. HYDROXYPYRUVATE_REDUCTASE_RXN_NADP_c, encoded by GLYMA.07G081800 or GLYMA.04G110700 or GLYMA.07G082100 or GLYMA.03G020000 or GLYMA.03G019900 or GLYMA.07G082000 or GLYMA.10G281400 or GLYMA.08G205000 or GLYMA.20G107800 or GLYMA.07G081900 or GLYMA.07G019900 or GLYMA.18G237800 or GLYMA.09G255200 or GLYMA.13G349100.
- 4-hydroxyphenylpyruvate + oxygen → CO2 + homogentisate in the cytosol. 4-HYDROXYPHENYLPYRUVATE-DIOXYGENASE-RXN, encoded by GLYMA.14G180200 or GLYMA.02G284600 or GLYMA.14G030400.
- oxygen + homogentisate → H+ + 4-maleyl-acetoacetate in the cytosol. HOMOGENTISATE-12-DIOXYGENASE-RXN, encoded by GLYMA.06G234200 or GLYMA.06G233800 or GLYMA.12G158600.
- 4-maleyl-acetoacetate → 4-fumaryl-acetoacetate in the cytosol. MALEYLACETOACETATE_ISOMERASE_RXN_c, no gene assigned.
- H2O + 4-fumaryl-acetoacetate → H+ + acetoacetate + fumarate in the cytosol. FUMARYLACETOACETASE-RXN, encoded by GLYMA.03G084900 or GLYMA.09G010000 or GLYMA.15G114300.
- H2O + fumarate → (S)-malate in the cytosol. FUMHYDR-RXN, encoded by GLYMA.11G155200 or GLYMA.02G015800 or GLYMA.10G016200 or GLYMA.02G015700.
- NAD + (S)-malate → NADH + CO2 + pyruvate in the cytosol. 1.1.1.39-RXN, encoded by GLYMA.10G130600 or GLYMA.20G081400 or GLYMA.09G262900 or GLYMA.03G014600 or GLYMA.18G229300 or GLYMA.07G074700 or GLYMA.03G102900 or GLYMA.05G091000.
- H+ + pyruvate → CO2 + Acetaldehyde in the cytosol. RXN-6161, no gene assigned.
- NAD + Ethanol ⇌ H+ + NADH + Acetaldehyde in the cytosol. ethanol dehydrogenase, no gene assigned.
- oxygen + H2O + Acetaldehyde → H+ + hydrogen peroxide + Acetate in the cytosol. RXN-8092, no gene assigned.
- Acetaldehyde + norfuraneol → H2O + (2E)-2-ethylidene-4-hydroxy-5-methyl-3(2H)-furanone in the cytosol. RXN-9560, no gene assigned.
- H+ + NADPH + (2E)-2-ethylidene-4-hydroxy-5-methyl-3(2H)-furanone → NADP+ + homofuraneol in the cytosol. RXN-9564, encoded by GLYMA.19G008700 or GLYMA.19G008300 or GLYMA.19G008500 or GLYMA.19G008600 or GLYMA.16G073600.
- NADP+ + H2O + Acetaldehyde → 2 H+ + NADPH + Acetate in the cytosol. RXN0-3962, no gene assigned.
- NAD + H2O + Acetaldehyde → 2 H+ + NADH + Acetate in the cytosol. acetaldehyde dehydrogenase (NAD+), encoded by GLYMA.17G091000 or GLYMA.01G031500 or GLYMA.06G183900 or GLYMA.19G010800 or GLYMA.04G181100 or GLYMA.18G137300 or GLYMA.08G288000 or GLYMA.02G034000 or GLYMA.13G170600.
- 4 pyruvate + 3 cadaverine → H+ + 3 H2O + 4 L-ALPHA-ALANINE_c + 17-oxosparteine in the cytosol. RXN-8688, no gene assigned.
- 17-oxosparteine → lupanine in the cytosol. RXN-8692, no gene assigned.
- NAD + (S)-malate ⇌ H+ + NADH + Oxaloacetate in the cytosol. MALATE-DEH-RXN, encoded by GLYMA.05G026300 or GLYMA.07G113600 or GLYMA.12G159300 or GLYMA.06G231500 or GLYMA.11G043900 or GLYMA.13G104800 or GLYMA.07G185400 or GLYMA.02G005500 or GLYMA.08G063800 or GLYMA.10G006500 or GLYMA.17G100600 or GLYMA.01G197700 or GLYMA.01G197700 or GLYMA.17G100600 or GLYMA.10G006500 or GLYMA.08G063800 or GLYMA.02G005500 or GLYMA.07G185400 or GLYMA.13G104800 or GLYMA.11G043900 or GLYMA.06G231500 or GLYMA.12G159300 or GLYMA.07G113600 or GLYMA.05G026300.
- ATP + Oxaloacetate → CO2 + ADP + phosphoenolpyruvate in the cytosol. PEPCARBOXYKIN-RXN, encoded by GLYMA.03G251400 or GLYMA.04G089700 or GLYMA.01G019200 or GLYMA.09G100400 or GLYMA.06G091500 or GLYMA.01G097400 or GLYMA.09G203500 or GLYMA.08G273100.
- H2O + phosphoenolpyruvate → pyruvate + phosphate in the cytosol. PHOSPHOENOLPYRUVATE-PHOSPHATASE-RXN, encoded by GLYMA.09G229200 or GLYMA.13G161900 or GLYMA.17G109400 or GLYMA.06G028100 or GLYMA.12G007500 or GLYMA.06G028200.
- Oxaloacetate + L-arogenate ⇌ L-aspartate + prephenate in the cytosol. PREPHENATE-ASP-TRANSAMINE-RXN, encoded by GLYMA.08G138800 or GLYMA.11G238300 or GLYMA.11G238200 or GLYMA.05G181000 or GLYMA.18G019100 or GLYMA.18G177700.
- H+ + ATP + L-aspartate + ASP-tRNAs_c → diphosphate + AMP + L-aspartyl-tRNAasp in the cytosol. ASPARTATE--TRNA-LIGASE-RXN, encoded by GLYMA.08G043900 or GLYMA.05G236700 or GLYMA.14G101500 or GLYMA.17G223600.
- L-aspartyl-tRNAasp + Protein-polymerisation-cost_c + Protein-processing-cost_c + Protein-tranlocation-cost_c → ASP-tRNAs_c in the cytosol. pASP_biomass, no gene assigned.
- L-aspartate ⇌ D-aspartate in the cytosol. ASPARTATE-RACEMASE-RXN, encoded by GLYMA.05G008200 or GLYMA.15G010100 or GLYMA.13G363700 or GLYMA.17G116500.
- chorismate ⇌ prephenate in the cytosol. CHORISMATEMUT-RXN, encoded by GLYMA.02G113000 or GLYMA.13G059400 or GLYMA.01G054500 or GLYMA.17G222700 or GLYMA.08G241000 or GLYMA.19G027100 or GLYMA.02G113100 or GLYMA.04G061100 or GLYMA.06G061700 or GLYMA.14G102700.
- H+ + prephenate → CO2 + H2O + 2-oxo-3-phenylpropanoate in the cytosol. PREPHENATEDEHYDRAT-RXN, encoded by GLYMA.19G053000 or GLYMA.12G193000 or GLYMA.12G072500 or GLYMA.U021400 or GLYMA.09G004200 or GLYMA.17G012600.
- H+ + 2-oxo-3-phenylpropanoate → CO2 + phenylacetaldehyde in the cytosol. PHENYLPYRUVATE_DECARBOXYLASE_RXN_c, no gene assigned.
- NAD + H2O + phenylacetaldehyde → 2 H+ + NADH + phenylacetate in the cytosol. PHENDEHYD-RXN, encoded by GLYMA.17G091000 or GLYMA.01G031500 or GLYMA.19G010800 or GLYMA.18G137300 or GLYMA.08G288000 or GLYMA.02G034000 or GLYMA.13G170600.
- H+ + NADPH + phenylacetaldehyde → NADP+ + 2-phenylethanol in the cytosol. phenylacetaldehyde reductase, encoded by GLYMA.12G019700.
- 2-phenylethanol + benzoyl-CoA → coenzyme A + phenylethylbenzoate in the cytosol. RXN-11265, encoded by GLYMA.10G000300 or GLYMA.19G242000 or GLYMA.02G001100 or GLYMA.10G159600.
- H+ + NADH + phenylacetaldehyde → NAD + 2-phenylethanol in the cytosol. RXN_7700_c, no gene assigned.
- 2-oxo-3-phenylpropanoate ⇌ enol-phenylpyruvate in the cytosol. PHENYLPYRUVATE-TAUTOMERASE-RXN, encoded by GLYMA.13G100900 or GLYMA.01G126000 or GLYMA.18G207400 or GLYMA.03G046300 or GLYMA.18G207200 or GLYMA.03G046200 or GLYMA.01G126200 or GLYMA.18G207300 or GLYMA.07G156500.
- 2-oxoglutarate + L-Phenylalanine ⇌ L-glutamate + 2-oxo-3-phenylpropanoate in the cytosol. L-phenylalanine aminotransferase, no gene assigned.
- L-glutamate + ATP + P-AMINO-BENZOATE_c → H+ + diphosphate + AMP + p-aminobenzoyl glutamate in the cytosol. RXN-10884, encoded by GLYMA.15G195300 or GLYMA.03G149400.
- L-glutamate + ATP + vanillate → H+ + diphosphate + AMP + N-vanillate-L-glutamate in the cytosol. RXN-10885, encoded by GLYMA.15G195300 or GLYMA.03G149400.
- L-glutamate + ATP + benzoate → H+ + diphosphate + AMP + N-benzoyl-L-glutamate in the cytosol. RXN-10886, encoded by GLYMA.15G195300 or GLYMA.03G149400.
- L-glutamate + 4-hydroxybenzoate + ATP → H+ + diphosphate + AMP + N-(4-hydroxybenzoyl)-L-glutamate in the cytosol. RXN-10887, encoded by GLYMA.15G195300 or GLYMA.03G149400.
- H2O + 2 an oxidized ferredoxin + L-glutamate → 2 H+ + 2-oxoglutarate + 2 a reduced ferredoxin + ammonium in the cytosol. RXN-12878, encoded by GLYMA.03G128300 or GLYMA.19G130800.
- oxygen + 2-oxoglutarate + (6S)-hydroxyhyoscyamine → H+ + CO2 + succinate + H2O + scopolamine in the cytosol. 6-BETA-HYDROXYHYOSCYAMINE-EPOXIDASE-RXN, encoded by GLYMA.18G273200 or GLYMA.13G052800 or GLYMA.19G034000 or GLYMA.10G036100 or GLYMA.08G250400.
- 2-oxoglutarate + H2O + acetyl-CoA → H+ + coenzyme A + (2R)-homocitrate in the cytosol. HOMOCITRATE-SYNTHASE-RXN, encoded by GLYMA.13G024600 or GLYMA.U013100 or GLYMA.19G120500 or GLYMA.13G024900 or GLYMA.U013200 or GLYMA.13G024700 or GLYMA.03G005700 or GLYMA.13G025200 or GLYMA.19G120600 or GLYMA.19G120400.
- (2R)-homocitrate → H2O + cis-homoaconitate in the cytosol. RXN3O-1983, no gene assigned.
- NADP+ + D-threo-isocitrate ⇌ NADPH + CO2 + 2-oxoglutarate in the cytosol. ISOCITDEH-RXN, encoded by GLYMA.02G241200 or GLYMA.08G160500 or GLYMA.05G005300 or GLYMA.15G266700 or GLYMA.19G005100 or GLYMA.14G211000.
- oxygen + 2-oxoglutarate + leucopelargonidin → H+ + CO2 + succinate + 2 H2O + pelargonidin in the cytosol. LEUCPEL-RXN, no gene assigned.
- UDP-alpha;-D-glucose + pelargonidin → UDP + pelargonidin-3-O-beta;-D-glucoside in the cytosol. PELUDP-RXN, no gene assigned.
- UDP-alpha;-D-glucose + pelargonidin-3-O-beta;-D-glucoside → H+ + UDP + pelargonidin-3,5-di-O-beta;-D-glucoside in the cytosol. RXN-7828, no gene assigned.
- caffeoyl-CoA + pelargonidin-3,5-di-O-beta;-D-glucoside → coenzyme A + pelargonidin-3,5-diglucoside-5-O-caffeoylglucoside in the cytosol. RXN-7842, encoded by GLYMA.19G039600 or GLYMA.19G069500.
- 4-coumaryl-CoA + pelargonidin-3,5-di-O-beta;-D-glucoside → coenzyme A + pelargonidin-3,5-diglucoside-5-O-p-coumaroylglucoside in the cytosol. anthocyanin 5-(6'''-hydroxycinnamoyltransferase), encoded by GLYMA.19G039600 or GLYMA.19G069500.
- caffeoyl-CoA + pelargonidin-3,5-di-O-beta;-D-glucoside → coenzyme A + bisdemalonylsalvianin in the cytosol. RXN-8138, encoded by GLYMA.06G041200.
- malonyl-CoA + bisdemalonylsalvianin → coenzyme A + monodemalonylsalvianin in the cytosol. 2.3.1.172-RXN, no gene assigned.
- malonyl-CoA + monodemalonylsalvianin → coenzyme A + salvianin in the cytosol. pelargonidin 3-O-(6-caffeoylglucoside) 5-O-(6-O-malonylglucoside) 4'''-malonyltransferase, no gene assigned.
- pelargonidin-3-O-beta;-D-glucoside + UDP-L-rhamnose → H+ + UDP + pelargonidin-3-O-rutinoside in the cytosol. RXN-7830, no gene assigned.
- UDP-D-glucose + pelargonidin-3-O-rutinoside → H+ + UDP + pelargonidin-3-O-rutinoside-5-O-beta;-D-glucoside in the cytosol. cyanidin-3-rhamnosylglucoside 5-O-glucosyltransferase, no gene assigned.
- malonyl-CoA + pelargonidin-3-O-beta;-D-glucoside → coenzyme A + pelargonidin-3-O-(6"-O-malonyl-beta;-D-glucoside) in the cytosol. anthocyanin 6''-O-malonyltransferase, encoded by GLYMA.12G200000.
- caffeoyl-CoA + pelargonidin-3-O-beta;-D-glucoside → coenzyme A + pelargonidin 3-O-beta;-D-caffeoylglucoside in the cytosol. RXN-7997, encoded by GLYMA.06G041200.
- UDP-alpha;-D-glucose + pelargonidin 3-O-beta;-D-caffeoylglucoside → H+ + bisdemalonylsalvianin + UDP in the cytosol. RXN-8140, no gene assigned.
- 4-coumaryl-CoA + pelargonidin-3-O-beta;-D-glucoside → coenzyme A + pelargonidin 3-O-beta;-D-p-coumaroylglucoside in the cytosol. RXN-7998, encoded by GLYMA.06G041200.
- UDP-alpha;-D-glucose + pelargonidin-3-O-beta;-D-glucoside → H+ + UDP + pelargonidin 3-O-sophoroside in the cytosol. RXN-8177, encoded by GLYMA.12G131900 or GLYMA.12G132500 or GLYMA.13G289100 or GLYMA.13G289200 or GLYMA.12G120200 or GLYMA.12G212700 or GLYMA.18G085800 or GLYMA.12G212600 or GLYMA.13G254700 or GLYMA.06G285700 or GLYMA.13G289000 or GLYMA.08G332500.
- oxygen + 2-oxoglutarate + (2S)-naringenin → CO2 + succinate + (+)-dihydrokaempferol in the cytosol. Naringenin 3-dioxygenase, encoded by GLYMA.07G179800 or GLYMA.07G150900 or GLYMA.18G201900.
- H+ + NADPH + (+)-dihydrokaempferol → NADP+ + leucopelargonidin in the cytosol. DIHYDROKAEMPFEROL-4-REDUCTASE-RXN, encoded by GLYMA.12G215800 or GLYMA.14G072800 or GLYMA.17G252200 or GLYMA.06G265700 or GLYMA.17G252300 or GLYMA.12G137000 or GLYMA.17G173200 or GLYMA.14G072700 or GLYMA.13G285700 or GLYMA.02G158700 or GLYMA.14G072900 or GLYMA.11G110000 or GLYMA.11G205000.